Pathway: Metabolic pathways - Brevundimonas intermedia (part 2 of 5)
KEGG pathway bir01100
Organism: Brevundimonas intermedia (Prokaryotes > Bacteria > Alphaproteobacteria > Brevundimonas)
The steps and any description are KEGG's general ones. This genome's genes are matched to them by orthology.
Only part of this genome's gene assignments is listed here.

[PreQ1 biosynthesis, GTP => 7-Aminomethyl-7-deazaguanine (module M00988, complete in this genome)]
Step 6: 6-Carboxy-5,6,7,8-tetrahydropterin <=> 7-Carboxy-7-carbaguanine. 6-Carboxy-5,6,7,8-tetrahydropterin <=> 7-Carboxy-7-carbaguanine + Ammonia (R10002, EC 4.3.99.3). Catalysed by 7-carboxy-7-deazaguanine synthase: queE (ACETKC_12280).
Step 7: 7-Carboxy-7-carbaguanine <=> 7-Cyano-7-carbaguanine. 2 ATP + Ammonia + 7-Carboxy-7-carbaguanine <=> 2 AMP + 2 Diphosphate + 7-Cyano-7-carbaguanine (R09978, EC 6.3.4.20). Catalysed by 7-cyano-7-deazaguanine synthase: queC (ACETKC_12285).
Step 8: 7-Cyano-7-carbaguanine <=> 7-Aminomethyl-7-carbaguanine. 7-Aminomethyl-7-carbaguanine + 2 NADP+ <=> 7-Cyano-7-carbaguanine + 2 NADPH + 2 H+ (R07605, EC 1.7.1.13). Catalysed by 7-cyano-7-deazaguanine reductase: queF (ACETKC_05990).

[Citrate cycle, first carbon oxidation, oxaloacetate => 2-oxoglutarate (module M00010, complete in this genome)]
Step 1: Oxaloacetate + Acetyl-CoA <=> Citrate. Reaction R00351.
Step 2: Citrate <=> Isocitrate. Citrate <=> cis-Aconitate + H2O (R01325, EC 4.2.1.3). Catalysed by aconitate hydratase A / 2-methylisocitrate dehydratase: acnA (ACETKC_15885). Then: Isocitrate <=> cis-Aconitate + H2O (R01900, EC 4.2.1.3). Catalysed by aconitate hydratase A / 2-methylisocitrate dehydratase: acnA. Alternatively: Citrate <=> Isocitrate (R01324, EC 4.2.1.3). Catalysed by aconitate hydratase A / 2-methylisocitrate dehydratase: acnA.
Step 3: Isocitrate <=> 2-Oxoglutarate. Isocitrate + NADP+ <=> Oxalosuccinate + NADPH + H+ (R01899, EC 1.1.1.42). Catalysed by isocitrate dehydrogenase: ACETKC_00200. Then: Oxalosuccinate <=> 2-Oxoglutarate + CO2 (R00268, EC 1.1.1.42). Catalysed by isocitrate dehydrogenase: ACETKC_00200. Alternatively: Isocitrate + NADP+ <=> 2-Oxoglutarate + CO2 + NADPH + H+ (R00267, EC 1.1.1.42). Catalysed by isocitrate dehydrogenase: ACETKC_00200.

[Glycolysis, core module involving three-carbon compounds (module M00002, complete in this genome)]
Step 1: Glycerone phosphate <=> D-Glyceraldehyde 3-phosphate. D-Glyceraldehyde 3-phosphate <=> Glycerone phosphate (R01015, EC 5.3.1.1). Catalysed by triosephosphate isomerase (TIM): tpiA (ACETKC_09665).
Step 2: D-Glyceraldehyde 3-phosphate <=> 3-Phospho-D-glyceroyl phosphate. D-Glyceraldehyde 3-phosphate + Orthophosphate + NAD+ <=> 3-Phospho-D-glyceroyl phosphate + NADH + H+ (R01061, EC 1.2.1.12). Catalysed by glyceraldehyde 3-phosphate dehydrogenase (phosphorylating): gap (ACETKC_03345).
Step 3: 3-Phospho-D-glyceroyl phosphate <=> 3-Phospho-D-glycerate. ATP + 3-Phospho-D-glycerate <=> ADP + 3-Phospho-D-glyceroyl phosphate (R01512, EC 2.7.2.3). Catalysed by phosphoglycerate kinase: pgk (ACETKC_03340).
Step 4: 3-Phospho-D-glycerate <=> 2-Phospho-D-glycerate. 2-Phospho-D-glycerate <=> 3-Phospho-D-glycerate (R01518, EC 5.4.2.11). Catalysed by 2,3-bisphosphoglycerate-dependent phosphoglycerate mutase: gpmA (ACETKC_14300).
Step 5: 2-Phospho-D-glycerate <=> Phosphoenolpyruvate. 2-Phospho-D-glycerate <=> Phosphoenolpyruvate + H2O (R00658, EC 4.2.1.11). Catalysed by enolase 1/2/3: eno (ACETKC_09470).
Step 6: Phosphoenolpyruvate <=> Pyruvate. ATP + Pyruvate <=> ADP + Phosphoenolpyruvate (R00200, EC 2.7.1.40). Catalysed by pyruvate kinase: pyk (ACETKC_04850).

[C5 isoprenoid biosynthesis, non-mevalonate pathway (module M00096, complete in this genome)]
Step 1: D-Glyceraldehyde 3-phosphate + Pyruvate <=> 1-Deoxy-D-xylulose 5-phosphate. Pyruvate + D-Glyceraldehyde 3-phosphate <=> 1-Deoxy-D-xylulose 5-phosphate + CO2 (R05636, EC 2.2.1.7). Catalysed by 1-deoxy-D-xylulose-5-phosphate synthase: dxs (ACETKC_13130).
Step 2: 1-Deoxy-D-xylulose 5-phosphate <=> 2-C-Methyl-D-erythritol 4-phosphate. 2-C-Methyl-D-erythritol 4-phosphate + NADP+ <=> 1-Deoxy-D-xylulose 5-phosphate + NADPH + H+ (R05688, EC 1.1.1.267). Catalysed by 1-deoxy-D-xylulose-5-phosphate reductoisomerase: dxr (ACETKC_09760).
Step 3: 2-C-Methyl-D-erythritol 4-phosphate <=> 4-(Cytidine 5'-diphospho)-2-C-methyl-D-erythritol. Reaction R05633.
Step 4: 4-(Cytidine 5'-diphospho)-2-C-methyl-D-erythritol <=> 2-Phospho-4-(cytidine 5'-diphospho)-2-C-methyl-D-erythritol. Reaction R05634.
Step 5: 2-Phospho-4-(cytidine 5'-diphospho)-2-C-methyl-D-erythritol <=> 2-C-Methyl-D-erythritol 2,4-cyclodiphosphate. Reaction R05637.
Step 6: 2-C-Methyl-D-erythritol 2,4-cyclodiphosphate <=> 1-Hydroxy-2-methyl-2-butenyl 4-diphosphate. 2-C-Methyl-D-erythritol 2,4-cyclodiphosphate + 2 Reduced ferredoxin <=> 1-Hydroxy-2-methyl-2-butenyl 4-diphosphate + H2O + 2 Oxidized ferredoxin (R08689, EC 1.17.7.1). Catalysed by (E)-4-hydroxy-3-methylbut-2-enyl-diphosphate synthase: ispG (ACETKC_01710). Alternatively: 1-Hydroxy-2-methyl-2-butenyl 4-diphosphate + H2O + Oxidized flavodoxin <=> 2-C-Methyl-D-erythritol 2,4-cyclodiphosphate + Reduced flavodoxin (R10859, EC 1.17.7.3). Catalysed by (E)-4-hydroxy-3-methylbut-2-enyl-diphosphate synthase: ispG.
Step 7: 1-Hydroxy-2-methyl-2-butenyl 4-diphosphate <=> Isopentenyl diphosphate. 1-Hydroxy-2-methyl-2-butenyl 4-diphosphate + 2 Reduced ferredoxin + 2 H+ <=> Isopentenyl diphosphate + 2 Oxidized ferredoxin + H2O (R05884, EC 1.17.7.4). Catalysed by 4-hydroxy-3-methylbut-2-en-1-yl diphosphate reductase: ispH (ACETKC_04950).
Step 8: Isopentenyl diphosphate <=> Dimethylallyl diphosphate (R01123, EC 5.3.3.2). Catalysed by isopentenyl-diphosphate Delta-isomerase: fni (ACETKC_08430).

[Adenine ribonucleotide degradation, AMP => Urate (module M00958, complete in this genome)]
Step 1: AMP <=> IMP. Reaction R00181.
Step 2: IMP <=> Inosine. IMP + H2O <=> Inosine + Orthophosphate (R01126, EC 3.1.3.5). Catalysed by 5'/3'-nucleotidase: surE (ACETKC_10295).
Step 3: From the substrate of step 1: AMP <=> Adenosine. AMP + H2O <=> Adenosine + Orthophosphate (R00183, EC 3.1.3.5). Catalysed by 5'/3'-nucleotidase: surE.
Step 4: Adenosine <=> Inosine. Adenosine + H2O <=> Inosine + Ammonia (R01560, EC 3.5.4.4). Catalysed by purine-nucleoside/S-methyl-5'-thioadenosine phosphorylase / adenosine deaminase: pgeF (ACETKC_13370).
Step 5: Inosine <=> Hypoxanthine. Inosine + Orthophosphate <=> Hypoxanthine + alpha-D-Ribose 1-phosphate (R01863, EC 2.4.2.1). Catalysed by purine-nucleoside/S-methyl-5'-thioadenosine phosphorylase / adenosine deaminase: pgeF.
Step 6: Hypoxanthine <=> Xanthine. Hypoxanthine + NAD+ + H2O <=> Xanthine + NADH + H+ (R01768, EC 1.17.1.4). Catalysed by xanthine dehydrogenase YagR molybdenum-binding subunit: paoC (ACETKC_07375); xanthine dehydrogenase YagS FAD-binding subunit: ACETKC_07370; xanthine dehydrogenase YagT iron-sulfur-binding subunit: paoA (ACETKC_07365).
Step 7: Xanthine <=> Urate. Xanthine + NAD+ + H2O <=> Urate + NADH + H+ (R02103, EC 1.17.1.4). Catalysed by xanthine dehydrogenase YagR molybdenum-binding subunit: paoC; xanthine dehydrogenase YagS FAD-binding subunit: ACETKC_07370; xanthine dehydrogenase YagT iron-sulfur-binding subunit: paoA.

[Guanine ribonucleotide biosynthesis, IMP => GDP,GTP (module M00050, complete in this genome)]
Step 1: IMP <=> Xanthosine 5'-phosphate. IMP + NAD+ + H2O <=> Xanthosine 5'-phosphate + NADH + H+ (R01130, EC 1.1.1.205). Catalysed by IMP dehydrogenase: guaB (ACETKC_12035).
Step 2: Xanthosine 5'-phosphate <=> GMP. ATP + Xanthosine 5'-phosphate + Ammonia <=> AMP + Diphosphate + GMP (R01230, EC 6.3.5.2). Catalysed by GMP synthase (glutamine-hydrolysing): guaA (ACETKC_12015). Alternatively: ATP + Xanthosine 5'-phosphate + L-Glutamine + H2O <=> AMP + Diphosphate + GMP + L-Glutamate (R01231, EC 6.3.5.2). Catalysed by GMP synthase (glutamine-hydrolysing): guaA.
Step 3: GMP <=> GDP. ATP + GMP <=> ADP + GDP (R00332, EC 2.7.4.8). Catalysed by guanylate kinase: gmk (ACETKC_08570).
Step 4: GDP <=> GTP. ATP + GDP <=> ADP + GTP (R00330, EC 2.7.4.6). Catalysed by nucleoside-diphosphate kinase: ndk (ACETKC_06090).

[Leucine degradation, leucine => acetoacetate + acetyl-CoA (module M00036, complete in this genome)]
Step 1: L-Leucine <=> 4-Methyl-2-oxopentanoate. Reaction R01090.
Step 2: 4-Methyl-2-oxopentanoate + Enzyme N6-(lipoyl)lysine => [Dihydrolipoyllysine-residue (2-methylpropanoyl)transferase] S-(3-methylbutanoyl)dihydrolipoyllysine. Reaction R07601 then R07602.
Step 3: [Dihydrolipoyllysine-residue (2-methylpropanoyl)transferase] S-(3-methylbutanoyl)dihydrolipoyllysine <=> 3-Methylbutanoyl-CoA + Enzyme N6-(dihydrolipoyl)lysine. 3-Methylbutanoyl-CoA + Enzyme N6-(dihydrolipoyl)lysine <=> CoA + [Dihydrolipoyllysine-residue (2-methylpropanoyl)transferase] S-(3-methylbutanoyl)dihydrolipoyllysine (R04097, EC 2.3.1.168). Catalysed by 2-oxoisovalerate dehydrogenase E2 component (dihydrolipoyl transacylase): ACETKC_17385.
Step 4: Enzyme N6-(dihydrolipoyl)lysine <=> Enzyme N6-(lipoyl)lysine. Enzyme N6-(dihydrolipoyl)lysine + NAD+ <=> Enzyme N6-(lipoyl)lysine + NADH + H+ (R07618, EC 1.8.1.4). Catalysed by dihydrolipoyl dehydrogenase: lpdA (ACETKC_09435), lpdA (ACETKC_17005), lpdA (ACETKC_17375).
Step 5: From the product of step 3: 3-Methylbutanoyl-CoA <=> 3-Methylcrotonyl-CoA. 3-Methylbutanoyl-CoA + FAD <=> 3-Methylcrotonyl-CoA + FADH2 (R04095, EC 1.3.8.7). Catalysed by acyl-CoA dehydrogenase: ACETKC_06890.
Step 6: 3-Methylcrotonyl-CoA <=> 3-Methylglutaconyl-CoA. Reaction R04138.
Step 7: 3-Methylglutaconyl-CoA <=> (S)-3-Hydroxy-3-methylglutaryl-CoA. (S)-3-Hydroxy-3-methylglutaryl-CoA <=> 3-Methylglutaconyl-CoA + H2O (R02085, EC 4.2.1.18). Catalysed by methylglutaconyl-CoA hydratase: ACETKC_10420.
Step 8: (S)-3-Hydroxy-3-methylglutaryl-CoA <=> Acetoacetate. (S)-3-Hydroxy-3-methylglutaryl-CoA <=> Acetyl-CoA + Acetoacetate (R01360, EC 4.1.3.4). Catalysed by hydroxymethylglutaryl-CoA lyase: ACETKC_17325.

[Histidine degradation, histidine => N-formiminoglutamate => glutamate (module M00045, complete in this genome)]
Step 1: L-Histidine <=> Urocanate. L-Histidine <=> Urocanate + Ammonia (R01168, EC 4.3.1.3). Catalysed by histidine ammonia-lyase: hutH (ACETKC_08420).
Step 2: Urocanate <=> 4-Imidazolone-5-propanoate. 4-Imidazolone-5-propanoate <=> Urocanate + H2O (R02914, EC 4.2.1.49). Catalysed by urocanate hydratase: hutU (ACETKC_08415).
Step 3: 4-Imidazolone-5-propanoate <=> N-Formimino-L-glutamate. 4-Imidazolone-5-propanoate + H2O <=> N-Formimino-L-glutamate (R02288, EC 3.5.2.7). Catalysed by imidazolonepropionase: hutI (ACETKC_08395).
Step 4: N-Formimino-L-glutamate <=> N-Formyl-L-glutamate. N-Formimino-L-glutamate + H2O <=> N-Formyl-L-glutamate + Ammonia (R02286, EC 3.5.3.13). Catalysed by formimidoylglutamate deiminase: ACETKC_08405.
Step 5: N-Formyl-L-glutamate <=> L-Glutamate. N-Formyl-L-glutamate + H2O <=> Formate + L-Glutamate (R00525, EC 3.5.1.68). Catalysed by N-formylglutamate deformylase: hutG (ACETKC_08410).

[Pentose phosphate pathway, non-oxidative phase, fructose-6P => ribose-5P (module M00007, complete in this genome)]
Step 1: D-Fructose 6-phosphate + D-Glyceraldehyde 3-phosphate <=> D-Erythrose 4-phosphate + D-Xylulose 5-phosphate (R01067, EC 2.2.1.1). Catalysed by transketolase: tkt (ACETKC_04070).
Step 2: D-Erythrose 4-phosphate + D-Fructose 6-phosphate <=> Sedoheptulose 7-phosphate + D-Glyceraldehyde 3-phosphate. Sedoheptulose 7-phosphate + D-Glyceraldehyde 3-phosphate <=> D-Erythrose 4-phosphate + D-Fructose 6-phosphate (R08575, EC 2.2.1.2). Catalysed by transaldolase: fsa (ACETKC_17505).
Step 3: Sedoheptulose 7-phosphate + D-Glyceraldehyde 3-phosphate <=> D-Ribose 5-phosphate + D-Xylulose 5-phosphate (R01641, EC 2.2.1.1). Catalysed by transketolase: tkt.
Step 4: D-Xylulose 5-phosphate <=> D-Ribulose 5-phosphate. D-Ribulose 5-phosphate <=> D-Xylulose 5-phosphate (R01529, EC 5.1.3.1). Catalysed by ribulose-phosphate 3-epimerase: rpe (ACETKC_16905).
Step 5: D-Ribulose 5-phosphate <=> D-Ribose 5-phosphate. D-Ribose 5-phosphate <=> D-Ribulose 5-phosphate (R01056, EC 5.3.1.6). Catalysed by ribose 5-phosphate isomerase A: rpiA (ACETKC_08360).

[Shikimate pathway, phosphoenolpyruvate + erythrose-4P => chorismate (module M00022, complete in this genome)]
Step 1: Phosphoenolpyruvate + D-Erythrose 4-phosphate <=> 2-Dehydro-3-deoxy-D-arabino-heptonate 7-phosphate. Reaction R01826.
Step 2: 2-Dehydro-3-deoxy-D-arabino-heptonate 7-phosphate <=> 3-Dehydroquinate. 2-Dehydro-3-deoxy-D-arabino-heptonate 7-phosphate <=> 3-Dehydroquinate + Orthophosphate (R03083, EC 4.2.3.4). Catalysed by 3-dehydroquinate synthase: aroB (ACETKC_10375).
Step 3: 3-Dehydroquinate <=> 3-Dehydroshikimate. 3-Dehydroquinate <=> 3-Dehydroshikimate + H2O (R03084, EC 4.2.1.10). Catalysed by 3-dehydroquinate dehydratase II: aroQ (ACETKC_11150).
Step 4: 3-Dehydroshikimate <=> Shikimate. Reaction R02413.
Step 5: Shikimate <=> Shikimate 3-phosphate. Reaction R02412.
Step 6: Shikimate 3-phosphate <=> 5-O-(1-Carboxyvinyl)-3-phosphoshikimate. Phosphoenolpyruvate + Shikimate 3-phosphate <=> Orthophosphate + 5-O-(1-Carboxyvinyl)-3-phosphoshikimate (R03460, EC 2.5.1.19). Catalysed by 3-phosphoshikimate 1-carboxyvinyltransferase: aroA (ACETKC_01310).
Step 7: 5-O-(1-Carboxyvinyl)-3-phosphoshikimate <=> Chorismate. 5-O-(1-Carboxyvinyl)-3-phosphoshikimate <=> Chorismate + Orthophosphate (R01714, EC 4.2.3.5). Catalysed by chorismate synthase: aroC (ACETKC_05500).

[Tryptophan biosynthesis, chorismate => tryptophan (module M00023, complete in this genome)]
Step 1: Chorismate <=> Anthranilate. Chorismate + Ammonia <=> Anthranilate + Pyruvate + H2O (R00985, EC 4.1.3.27). Catalysed by anthranilate synthase component I: trpE (ACETKC_09675). Alternatively: Chorismate + L-Glutamine <=> Anthranilate + Pyruvate + L-Glutamate (R00986, EC 4.1.3.27). Catalysed by anthranilate synthase component I: trpE.
Step 2: Anthranilate <=> N-(5-Phospho-D-ribosyl)anthranilate. Reaction R01073.
Step 3: N-(5-Phospho-D-ribosyl)anthranilate <=> 1-(2-Carboxyphenylamino)-1-deoxy-D-ribulose 5-phosphate. Reaction R03509.
Step 4: 1-(2-Carboxyphenylamino)-1-deoxy-D-ribulose 5-phosphate <=> Indoleglycerol phosphate. 1-(2-Carboxyphenylamino)-1-deoxy-D-ribulose 5-phosphate <=> Indoleglycerol phosphate + CO2 + H2O (R03508, EC 4.1.1.48). Catalysed by indole-3-glycerol phosphate synthase: trpC (ACETKC_09695).
Step 5: Indoleglycerol phosphate <=> L-Tryptophan. L-Serine + Indoleglycerol phosphate <=> L-Tryptophan + D-Glyceraldehyde 3-phosphate + H2O (R02722, EC 4.2.1.20). Catalysed by tryptophan synthase alpha chain: trpA (ACETKC_02330).

[Citrate cycle, second carbon oxidation, 2-oxoglutarate => oxaloacetate (module M00011, complete in this genome)]
Step 1: 2-Oxoglutarate + Enzyme N6-(lipoyl)lysine => [Dihydrolipoyllysine-residue succinyltransferase] S-succinyldihydrolipoyllysine. Reaction R00621 then R03316 or R01700.
Step 2: [Dihydrolipoyllysine-residue succinyltransferase] S-succinyldihydrolipoyllysine => Succinyl-CoA + Enzyme N6-(dihydrolipoyl)lysine. Succinyl-CoA + Enzyme N6-(dihydrolipoyl)lysine <=> CoA + [Dihydrolipoyllysine-residue succinyltransferase] S-succinyldihydrolipoyllysine (R02570, EC 2.3.1.61). Catalysed by 2-oxoglutarate dehydrogenase E2 component (dihydrolipoamide succinyltransferase): odhB (ACETKC_01670).
Step 3: Enzyme N6-(dihydrolipoyl)lysine <=> Enzyme N6-(lipoyl)lysine. Reaction R07618 (lpdA), as in step 4 of module M00036.
Step 4: Succinyl-CoA <=> Succinate. ATP + Succinate + CoA <=> ADP + Orthophosphate + Succinyl-CoA (R00405, EC 6.2.1.5). Catalysed by succinyl-CoA synthetase alpha subunit: sucD (ACETKC_01660); succinyl-CoA synthetase beta subunit: sucC (ACETKC_01635).
Step 5: Succinate <=> Fumarate. Quinone + Succinate <=> Hydroquinone + Fumarate (R02164, EC 1.3.5.1). Catalysed by succinate dehydrogenase flavoprotein subunit: sdhA (ACETKC_00235); succinate dehydrogenase iron-sulfur subunit: ACETKC_00240; succinate dehydrogenase cytochrome b subunit: sdhC (ACETKC_00225); succinate dehydrogenase membrane anchor subunit: sdhD (ACETKC_00230).
Step 6: Fumarate <=> (S)-Malate. (S)-Malate <=> Fumarate + H2O (R01082, EC 4.2.1.2). Catalysed by fumarate hydratase, class II: fumC (ACETKC_09355).
Step 7: (S)-Malate <=> Oxaloacetate. Reaction R00342 or R00361.

[Glyoxylate cycle (module M00012, complete in this genome)]
Step 1: Acetyl-CoA + Oxaloacetate <=> Citrate. Reaction R00351.
Step 2: Citrate <=> cis-Aconitate. Reaction R01325 (acnA), as in step 2 of module M00010.
Step 3: cis-Aconitate <=> Isocitrate. Reaction R01900 (acnA), as in step 2 of module M00010.
Step 4: Isocitrate <=> Glyoxylate. Isocitrate <=> Succinate + Glyoxylate (R00479, EC 4.1.3.1). Catalysed by isocitrate/methylisocitrate lyase: aceA (ACETKC_12755).
Step 5: Acetyl-CoA + Glyoxylate <=> (S)-Malate. (S)-Malate + CoA <=> Acetyl-CoA + H2O + Glyoxylate (R00472, EC 2.3.3.9). Catalysed by malate synthase: ACETKC_01215.
Step 6: (S)-Malate <=> Oxaloacetate. Reaction R00342.

[Leucine biosynthesis, 2-oxoisovalerate => 2-oxoisocaproate (module M00432, complete in this genome)]
Step 1: 3-Methyl-2-oxobutanoic acid + Acetyl-CoA <=> alpha-Isopropylmalate. alpha-Isopropylmalate + CoA <=> Acetyl-CoA + 3-Methyl-2-oxobutanoic acid + H2O (R01213, EC 2.3.3.13). Catalysed by 2-isopropylmalate synthase: ACETKC_03375.
Step 2: alpha-Isopropylmalate => (2R,3S)-3-Isopropylmalate. alpha-Isopropylmalate <=> 2-Isopropylmaleate + H2O (R03968, EC 4.2.1.33). Catalysed by 3-isopropylmalate/(R)-2-methylmalate dehydratase large subunit: leuC (ACETKC_03380); 3-isopropylmalate/(R)-2-methylmalate dehydratase small subunit: leuD (ACETKC_03385). Then: (2R,3S)-3-Isopropylmalate <=> 2-Isopropylmaleate + H2O (R04001, EC 4.2.1.33). Catalysed by 3-isopropylmalate/(R)-2-methylmalate dehydratase large subunit: leuC; 3-isopropylmalate/(R)-2-methylmalate dehydratase small subunit: leuD.
Step 3: (2R,3S)-3-Isopropylmalate <=> 4-Methyl-2-oxopentanoate. (2R,3S)-3-Isopropylmalate + NAD+ <=> (2S)-2-Isopropyl-3-oxosuccinate + NADH + H+ (R04426, EC 1.1.1.85). Catalysed by 3-isopropylmalate dehydrogenase: leuB (ACETKC_03390). Then: 4-Methyl-2-oxopentanoate + CO2 <=> (2S)-2-Isopropyl-3-oxosuccinate (R01652). Non-enzymatic.

[dTDP-L-Rha biosynthesis, Glc-1P => dTDP-L-Rha (module M00793, complete in this genome)]
Step 1: D-Glucose 1-phosphate <=> dTDP-glucose. dTTP + D-Glucose 1-phosphate <=> Diphosphate + dTDP-glucose (R02328, EC 2.7.7.24). Catalysed by glucose-1-phosphate thymidylyltransferase: rfbA (ACETKC_00020), rfbA (ACETKC_16460).
Step 2: dTDP-glucose <=> dTDP-4-oxo-6-deoxy-D-glucose. dTDP-glucose <=> dTDP-4-oxo-6-deoxy-D-glucose + H2O (R06513, EC 4.2.1.46). Catalysed by dTDP-glucose 4,6-dehydratase: rfbB (ACETKC_00010), rfbB (ACETKC_16450).
Step 3: dTDP-4-oxo-6-deoxy-D-glucose <=> dTDP-4-dehydro-beta-L-rhamnose (R06514, EC 5.1.3.13). Catalysed by dTDP-4-dehydrorhamnose 3,5-epimerase: rfbC (ACETKC_00005), rfbC (ACETKC_00065), rfbC (ACETKC_16445).
Step 4: dTDP-4-dehydro-beta-L-rhamnose <=> dTDP-L-rhamnose. dTDP-L-rhamnose + NADP+ <=> dTDP-4-dehydro-beta-L-rhamnose + NADPH + H+ (R02777, EC 1.1.1.133). Catalysed by dTDP-4-dehydrorhamnose reductase: rfbD (ACETKC_00015), rfbD (ACETKC_16455).

[Lipoic acid biosynthesis, plants and bacteria, octanoyl-ACP => dihydrolipoyl-E2/H (module M00881, complete in this genome)]
Step 1: Octanoyl-[acp] <=> [Lipoyl-carrier protein E2]-N6-octanoyl-L-lysine. Octanoyl-[acp] + Lipoyl-carrier protein E2 <=> [Lipoyl-carrier protein E2]-N6-octanoyl-L-lysine + Acyl-carrier protein (R12427, EC 2.3.1.181). Catalysed by lipoyl(octanoyl) transferase: lipB (ACETKC_06595).
Step 2: [Lipoyl-carrier protein E2]-N6-octanoyl-L-lysine <=> Enzyme N6-(dihydrolipoyl)lysine. [Lipoyl-carrier protein E2]-N6-octanoyl-L-lysine + [Fe-S] cluster scaffold protein carrying a [4Fe-4S]2+ cluster + 2 S-Adenosyl-L-methionine + 2 Reduced [2Fe-2S] ferredoxin + 8 H+ <=> Enzyme N6-(dihydrolipoyl)lysine + [Fe-S] cluster scaffold protein + 2 Hydrogen sulfide + 4 Fe2+ + 2 L-Methionine + 2 5'-Deoxyadenosine + 2 Oxidized [2Fe-2S] ferredoxin (R12423, EC 2.8.1.8). Catalysed by lipoyl synthase: lipA (ACETKC_09505).
Step 3: From the substrate of step 1: Octanoyl-[acp] <=> [Glycine cleavage system H]-N6-octanoyl-L-lysine. Octanoyl-[acp] + Glycine cleavage system H <=> [Glycine cleavage system H]-N6-octanoyl-L-lysine + Acyl-carrier protein (R12428, EC 2.3.1.181). Catalysed by lipoyl(octanoyl) transferase: lipB.
Step 4: [Glycine cleavage system H]-N6-octanoyl-L-lysine <=> Dihydrolipoylprotein. [Glycine cleavage system H]-N6-octanoyl-L-lysine + [Fe-S] cluster scaffold protein carrying a [4Fe-4S]2+ cluster + 2 S-Adenosyl-L-methionine + 2 Reduced [2Fe-2S] ferredoxin + 8 H+ <=> Dihydrolipoylprotein + [Fe-S] cluster scaffold protein + 2 Hydrogen sulfide + 4 Fe2+ + 2 L-Methionine + 2 5'-Deoxyadenosine + 2 Oxidized [2Fe-2S] ferredoxin (R12424, EC 2.8.1.8). Catalysed by lipoyl synthase: lipA.

[Pyrimidine deoxyribonucleotide biosynthesis, UDP => dTTP (module M00938, complete in this genome)]
Step 1: UDP <=> dUDP. Reaction R02018.
Step 2: dUDP <=> dUTP. ATP + dUDP <=> ADP + dUTP (R02331, EC 2.7.4.6). Catalysed by nucleoside-diphosphate kinase: ndk.
Step 3: dUTP <=> dUMP. dUTP + H2O <=> dUMP + Diphosphate (R02100, EC 3.6.1.23). Catalysed by dUTP diphosphatase: dut (ACETKC_00405).
Step 4: dUMP <=> dTMP. Reaction R02101 or R06613.
Step 5: dTMP <=> dTDP. ATP + dTMP <=> ADP + dTDP (R02094, EC 2.7.4.9). Catalysed by dTMP kinase: tmk (ACETKC_07695).
Step 6: dTDP <=> dTTP. ATP + dTDP <=> ADP + dTTP (R02093, EC 2.7.4.6). Catalysed by nucleoside-diphosphate kinase: ndk.

[ADP-LDmanHep biosynthesis, sedoheptulose-7P => ADP-LDmanHep (module M00064, complete in this genome)]
Step 1: Sedoheptulose 7-phosphate <=> D-glycero-beta-D-manno-Heptose 7-phosphate. Reaction R05645.
Step 2: D-glycero-beta-D-manno-Heptose 7-phosphate <=> D-glycero-beta-D-manno-Heptose 1,7-bisphosphate. ATP + D-glycero-beta-D-manno-Heptose 7-phosphate <=> ADP + D-glycero-beta-D-manno-Heptose 1,7-bisphosphate (R05646, EC 2.7.1.167). Catalysed by D-beta-D-heptose 7-phosphate kinase / D-beta-D-heptose 1-phosphate adenosyltransferase: rfaE2 (ACETKC_08735).
Step 3: D-glycero-beta-D-manno-Heptose 1,7-bisphosphate <=> D-glycero-beta-D-manno-Heptose 1-phosphate. Reaction R05647.
Step 4: D-glycero-beta-D-manno-Heptose 1-phosphate <=> ADP-D-glycero-beta-D-manno-heptose. ATP + D-glycero-beta-D-manno-Heptose 1-phosphate <=> Diphosphate + ADP-D-glycero-beta-D-manno-heptose (R05644, EC 2.7.7.70). Catalysed by D-beta-D-heptose 7-phosphate kinase / D-beta-D-heptose 1-phosphate adenosyltransferase: rfaE2.
Step 5: ADP-D-glycero-beta-D-manno-heptose <=> ADP-L-glycero-beta-D-manno-heptose (R05176, EC 5.1.3.20). Catalysed by ADP-L-glycero-D-manno-heptose 6-epimerase: rfaD (ACETKC_08730).

[Pantothenate biosynthesis, valine/L-aspartate => pantothenate (module M00119, complete in this genome)]
Step 1: L-Valine <=> 3-Methyl-2-oxobutanoic acid. Reaction R01214.
Step 2: 3-Methyl-2-oxobutanoic acid <=> 2-Dehydropantoate. 5,10-Methylenetetrahydrofolate + 3-Methyl-2-oxobutanoic acid + H2O <=> Tetrahydrofolate + 2-Dehydropantoate (R01226, EC 2.1.2.11). Catalysed by 3-methyl-2-oxobutanoate hydroxymethyltransferase: panB (ACETKC_10525).
Step 3: 2-Dehydropantoate <=> (R)-Pantoate. Reaction R02472.
Step 4: New starting compound: L-Aspartate <=> beta-Alanine. L-Aspartate <=> beta-Alanine + CO2 (R00489, EC 4.1.1.11). Catalysed by aspartate 1-decarboxylase: panD (ACETKC_03935).
Step 5: (R)-Pantoate + beta-Alanine <=> Pantothenate. ATP + (R)-Pantoate + beta-Alanine <=> AMP + Diphosphate + Pantothenate (R02473, EC 6.3.2.1). Catalysed by pantoate--beta-alanine ligase: panC (ACETKC_05315).

[Entner-Doudoroff pathway, glucose-6P => glyceraldehyde-3P + pyruvate (module M00008, complete in this genome)]
Step 1: beta-D-Glucose 6-phosphate <=> D-Glucono-1,5-lactone 6-phosphate. beta-D-Glucose 6-phosphate + NADP+ <=> D-Glucono-1,5-lactone 6-phosphate + NADPH + H+ (R02736, EC 1.1.1.363, 1.1.1.49). Catalysed by glucose-6-phosphate 1-dehydrogenase: zwf (ACETKC_14900).
Step 2: D-Glucono-1,5-lactone 6-phosphate <=> 6-Phospho-D-gluconate. D-Glucono-1,5-lactone 6-phosphate + H2O <=> 6-Phospho-D-gluconate (R02035, EC 3.1.1.31). Catalysed by 6-phosphogluconolactonase: pgl (ACETKC_14905).
Step 3: 6-Phospho-D-gluconate <=> 2-Dehydro-3-deoxy-6-phospho-D-gluconate. 6-Phospho-D-gluconate <=> 2-Dehydro-3-deoxy-6-phospho-D-gluconate + H2O (R02036, EC 4.2.1.12). Catalysed by phosphogluconate dehydratase: edd (ACETKC_14910).
Step 4: 2-Dehydro-3-deoxy-6-phospho-D-gluconate <=> D-Glyceraldehyde 3-phosphate + Pyruvate. Reaction R05605.

[UDP-Glc biosynthesis, Glc => UDP-Glc (module M00549, complete in this genome)]
Step 1: alpha-D-Glucose <=> alpha-D-Glucose 6-phosphate. ATP + alpha-D-Glucose <=> ADP + alpha-D-Glucose 6-phosphate (R01786, EC 2.7.1.2). Catalysed by glucokinase: glk (ACETKC_14915).
Step 2: alpha-D-Glucose 6-phosphate <=> D-Glucose 1-phosphate. D-Glucose 1-phosphate <=> alpha-D-Glucose 6-phosphate (R00959, EC 5.4.2.2). Catalysed by phosphoglucomutase: pgm (ACETKC_14065).
Step 3: D-Glucose 1-phosphate <=> UDP-glucose. UTP + D-Glucose 1-phosphate <=> Diphosphate + UDP-glucose (R00289, EC 2.7.7.9). Catalysed by UTP--glucose-1-phosphate uridylyltransferase: galU (ACETKC_15425).

[Cysteine biosynthesis, serine => cysteine (module M00021, complete in this genome)]
Step 1: L-Serine <=> O-Acetyl-L-serine. L-Serine + Acetyl-CoA <=> O-Acetyl-L-serine + CoA (R00586, EC 2.3.1.30). Catalysed by serine O-acetyltransferase: cysE (ACETKC_06015).
Step 2: O-Acetyl-L-serine + Hydrogen sulfide <=> L-Cysteine. O-Acetyl-L-serine + Hydrogen sulfide <=> L-Cysteine + Acetate (R00897, EC 2.5.1.47). Catalysed by cysteine synthase: ACETKC_11455.

[Adenine ribonucleotide biosynthesis, IMP => ADP,ATP (module M00049, complete in this genome)]
Step 1: IMP <=> N6-(1,2-Dicarboxyethyl)-AMP. Reaction R01135.
Step 2: N6-(1,2-Dicarboxyethyl)-AMP <=> AMP. N6-(1,2-Dicarboxyethyl)-AMP <=> Fumarate + AMP (R01083, EC 4.3.2.2). Catalysed by adenylosuccinate lyase: purB.
Step 3: AMP => ADP. Reaction R00127 or R00333.
Step 4: ADP <=> ATP. ATP + NDP <=> ADP + Nucleoside triphosphate (R00331, EC 2.7.4.6). Catalysed by nucleoside-diphosphate kinase: ndk.

[Assimilatory sulfate reduction, sulfate => H2S (module M00176, complete in this genome)]
Step 1: Sulfate <=> Adenylyl sulfate. ATP + Sulfate <=> Diphosphate + Adenylyl sulfate (R00529, EC 2.7.7.4). Catalysed by bifunctional enzyme CysN/CysC: cysN (ACETKC_04445); sulfate adenylyltransferase subunit 2: cysD (ACETKC_04440).
Step 2: Adenylyl sulfate <=> 3'-Phosphoadenylyl sulfate. ATP + Adenylyl sulfate <=> ADP + 3'-Phosphoadenylyl sulfate (R00509, EC 2.7.1.25). Catalysed by bifunctional enzyme CysN/CysC: cysN.
Step 3: 3'-Phosphoadenylyl sulfate <=> Sulfite. Reaction R02021.
Step 4: Sulfite <=> Hydrogen sulfide. Reaction R00858 or R00859.

[CAM (Crassulacean acid metabolism), light (module M00169, complete in this genome)]
Step 1: (S)-Malate <=> Pyruvate + CO2. (S)-Malate + NADP+ <=> Pyruvate + CO2 + NADPH + H+ (R00216, EC 1.1.1.40). Catalysed by malate dehydrogenase (oxaloacetate-decarboxylating)(NADP+): ACETKC_16770.
Step 2: Pyruvate <=> Phosphoenolpyruvate. ATP + Pyruvate + Orthophosphate <=> AMP + Phosphoenolpyruvate + Diphosphate (R00206, EC 2.7.9.1). Catalysed by pyruvate, orthophosphate dikinase: ppdK (ACETKC_04530).

[Proline degradation, proline => glutamate (module M00970, complete in this genome)]
Step 1: L-Proline <=> (S)-1-Pyrroline-5-carboxylate. L-Proline + Quinone <=> (S)-1-Pyrroline-5-carboxylate + Hydroquinone (R01253, EC 1.5.5.2). Catalysed by RHH-type transcriptional regulator, proline utilization regulon repressor / proline dehydrogenase / delta 1-pyrroline-5-carboxylate dehydrogenase: putA (ACETKC_00120).
Step 2: (S)-1-Pyrroline-5-carboxylate <=> L-Glutamate 5-semialdehyde. L-Glutamate 5-semialdehyde <=> (S)-1-Pyrroline-5-carboxylate + H2O (R03314). Non-enzymatic.
Step 3: L-Glutamate 5-semialdehyde <=> L-Glutamate. L-Glutamate 5-semialdehyde + NADP+ + H2O <=> L-Glutamate + NADPH + H+ (R13148, EC 1.2.1.88). Catalysed by RHH-type transcriptional regulator, proline utilization regulon repressor / proline dehydrogenase / delta 1-pyrroline-5-carboxylate dehydrogenase: putA.

[Pentose phosphate pathway (Pentose phosphate cycle) (module M00004, partly present)]
Step 1: beta-D-Glucose 6-phosphate <=> D-Glucono-1,5-lactone 6-phosphate. Reaction R02736 (zwf), as in step 1 of module M00008. Alternatively: beta-D-Glucose 6-phosphate + NAD+ <=> D-Glucono-1,5-lactone 6-phosphate + NADH + H+ (R10907, EC 1.1.1.363). Catalysed by glucose-6-phosphate 1-dehydrogenase: zwf.
Step 2: D-Glucono-1,5-lactone 6-phosphate <=> 6-Phospho-D-gluconate. Reaction R02035 (pgl), as in step 2 of module M00008.
Step 3: 6-Phospho-D-gluconate <=> D-Ribulose 5-phosphate. Reaction R01528 or R10221.
Step 4: D-Ribulose 5-phosphate <=> D-Xylulose 5-phosphate. Reaction R01529 (rpe), as in step 4 of module M00007.
Step 5: From the product of step 3: D-Ribulose 5-phosphate <=> D-Ribose 5-phosphate. Reaction R01056 (rpiA), as in step 5 of module M00007.
Step 6: D-Ribose 5-phosphate + D-Xylulose 5-phosphate <=> Sedoheptulose 7-phosphate + D-Glyceraldehyde 3-phosphate. Reaction R01641 (tkt), as in step 3 of module M00007.
